AGORA2 Escherichia coli PA13: Transport, periplasmatic (part 3 of 5)
Organism: Escherichia coli PA13
1132 reactions.

446. Dihydroxyvoriconazole diffusion extracellular to periplasm
   Dihydroxyvoriconazole [extracellular space] ⇌ Dihydroxyvoriconazole [periplasm]

447. 2-deoxy-D-ribose diffusion extracellular to periplasm
   2-deoxy-D-ribose [extracellular space] ⇌ 2-deoxy-D-ribose [periplasm]

448. Deoxyribose transport via ABC system, periplasmatic
   ATP [cytosol] + 2-deoxy-D-ribose [periplasm] + H2O [cytosol] → ADP [cytosol] + 2-deoxy-D-ribose [cytosol] + H+ [cytosol] + phosphate [cytosol]

449. Deoxyuridine diffusion extracellular to periplasm
   Deoxyuridine [extracellular space] ⇌ Deoxyuridine [periplasm]

450. deoxyuridine transport in via proton symport, periplasmatic
   Deoxyuridine [periplasm] + H+ [periplasm] → Deoxyuridine [cytosol] + H+ [cytosol]

451. Dextrorphan O-Glucuronide diffusion extracellular to periplasm
   Dextrorphan O-Glucuronide [extracellular space] ⇌ Dextrorphan O-Glucuronide [periplasm]

452. Glucuronate transport in via proton symport Dextrorphan O-Glucuronide, periplasmatic
   Dextrorphan O-Glucuronide [periplasm] + H+ [periplasm] → Dextrorphan O-Glucuronide [cytosol] + H+ [cytosol]

453. beta-glucuronidase reaction product export Dextrorphan, periplasmatic
   Dextrorphan [cytosol] → Dextrorphan [periplasm]

454. Dextrorphan diffusion extracellular to periplasm
   Dextrorphan [extracellular space] ⇌ Dextrorphan [periplasm]

455. Efavirenz Glucuronide diffusion extracellular to periplasm
   Efavirenz Glucuronide [extracellular space] ⇌ Efavirenz Glucuronide [periplasm]

456. Glucuronate transport in via proton symport Efavirenz Glucuronide, periplasmatic
   Efavirenz Glucuronide [periplasm] + H+ [periplasm] → Efavirenz Glucuronide [cytosol] + H+ [cytosol]

457. beta-glucuronidase reaction product export Efavirenz, periplasmatic
   Efavirenz [cytosol] → Efavirenz [periplasm]

458. Efavirenz diffusion extracellular to periplasm
   Efavirenz [extracellular space] ⇌ Efavirenz [periplasm]

459. Eltrombopag Glucuronide (M2) diffusion extracellular to periplasm
   Eltrombopag Glucuronide (M2) [extracellular space] ⇌ Eltrombopag Glucuronide (M2) [periplasm]

460. Glucuronate transport in via proton symport Eltrombopag Glucuronide (M2), periplasmatic
   Eltrombopag Glucuronide (M2) [periplasm] + H+ [periplasm] → Eltrombopag Glucuronide (M2) [cytosol] + H+ [cytosol]

461. Eltrombopag M3 (Glucuronide Conjugate) diffusion extracellular to periplasm
   Eltrombopag M3 (Glucuronide Conjugate) [extracellular space] ⇌ Eltrombopag M3 (Glucuronide Conjugate) [periplasm]

462. Glucuronate transport in via proton symport Eltrombopag M3 (Glucuronide Conjugate), periplasmatic
   Eltrombopag M3 (Glucuronide Conjugate) [periplasm] + H+ [periplasm] → Eltrombopag M3 (Glucuronide Conjugate) [cytosol] + H+ [cytosol]

463. Eltrombopag M4 (Glucuronide Conjugate) diffusion extracellular to periplasm
   Eltrombopag M4 (Glucuronide Conjugate) [extracellular space] ⇌ Eltrombopag M4 (Glucuronide Conjugate) [periplasm]

464. Glucuronate transport in via proton symport Eltrombopag M4 (Glucuronide Conjugate), periplasmatic
   Eltrombopag M4 (Glucuronide Conjugate) [periplasm] + H+ [periplasm] → Eltrombopag M4 (Glucuronide Conjugate) [cytosol] + H+ [cytosol]

465. beta-glucuronidase reaction product export Eltrombopag, periplasmatic
   Eltrombopag [cytosol] → Eltrombopag [periplasm]

466. Eltrombopag diffusion extracellular to periplasm
   Eltrombopag [extracellular space] ⇌ Eltrombopag [periplasm]

467. 17beta-estradiol 3-glucosiduronic acid diffusion extracellular to periplasm
   17beta-estradiol 3-glucosiduronic acid [extracellular space] ⇌ 17beta-estradiol 3-glucosiduronic acid [periplasm]

468. Glucuronate transport in via proton symport estradiol-17-glucuronide, periplasmatic
   17beta-estradiol 3-glucosiduronic acid [periplasm] + H+ [periplasm] → 17beta-estradiol 3-glucosiduronic acid [cytosol] + H+ [cytosol]

469. beta-glucuronidase reaction product export estradiol, periplasmatic
   Estradiol c [cytosol] → Estradiol c [periplasm]

470. estradiol diffusion extracellular to periplasm
   Estradiol c [extracellular space] ⇌ Estradiol c [periplasm]

471. 16-Glucuronide-estriol diffusion extracellular to periplasm
   16-Glucuronide-estriol [extracellular space] ⇌ 16-Glucuronide-estriol [periplasm]

472. Glucuronate transport in via proton symport estriol-16-glucuronide, periplasmatic
   16-Glucuronide-estriol [periplasm] + H+ [periplasm] → 16-Glucuronide-estriol [cytosol] + H+ [cytosol]

473. beta-glucuronidase reaction product export estriol, periplasmatic
   Estriol c [cytosol] → Estriol c [periplasm]

474. estriol diffusion extracellular to periplasm
   Estriol c [extracellular space] ⇌ Estriol c [periplasm]

475. estrone 3-glucosiduronic acid diffusion extracellular to periplasm
   estrone 3-glucosiduronic acid [extracellular space] ⇌ estrone 3-glucosiduronic acid [periplasm]

476. Glucuronate transport in via proton symport Estrone-3-glucuronide, periplasmatic
   estrone 3-glucosiduronic acid [periplasm] + H+ [periplasm] → estrone 3-glucosiduronic acid [cytosol] + H+ [cytosol]

477. estrone diffusion extracellular to periplasm
   Estrone cytosol [extracellular space] ⇌ Estrone cytosol [periplasm]

478. beta-glucuronidase reaction product export estrone, periplasmatic
   Estrone cytosol [cytosol] → Estrone cytosol [periplasm]

479. etha[c] diffusion extracellular to periplasm
   Ethanolamine [extracellular space] ⇌ Ethanolamine [periplasm]

480. Ethanolamine transport in via proton symport, periplasmatic
   Ethanolamine [periplasm] + H+ [periplasm] → Ethanolamine [cytosol] + H+ [cytosol]

481. ethanesulfonate diffusion extracellular to periplasm
   ethanesulfonate [extracellular space] ⇌ ethanesulfonate [periplasm]

482. ethanesulfonate transport via ABC system, periplasmatic
   ATP [cytosol] + ethanesulfonate [periplasm] + H2O [cytosol] → ADP [cytosol] + ethanesulfonate [cytosol] + H+ [cytosol] + phosphate [cytosol]

483. ethanol diffusion extracellular to periplasm
   Ethanol [extracellular space] ⇌ Ethanol [periplasm]

484. ethanol reversible transport via proton symport, periplasmatic
   Ethanol [periplasm] + H+ [periplasm] ⇌ Ethanol [cytosol] + H+ [cytosol]

485. Ezetimibe Glucuronide diffusion extracellular to periplasm
   Ezetimibe Glucuronide [extracellular space] ⇌ Ezetimibe Glucuronide [periplasm]

486. Glucuronate transport in via proton symport Ezetimibe Glucuronide, periplasmatic
   Ezetimibe Glucuronide [periplasm] + H+ [periplasm] → Ezetimibe Glucuronide [cytosol] + H+ [cytosol]

487. beta-glucuronidase reaction product export Ezetimibe, periplasmatic
   Ezetimibe [cytosol] → Ezetimibe [periplasm]

488. Ezetimibe diffusion extracellular to periplasm
   Ezetimibe [extracellular space] ⇌ Ezetimibe [periplasm]

489. formaldehyde diffusion extracellular to periplasm
   formaldehyde [extracellular space] ⇌ formaldehyde [periplasm]

490. Free Diffusion, periplasmatic
   formaldehyde [periplasm] ⇌ formaldehyde [cytosol]

491. 5-Fluorocytosine diffusion extracellular to periplasm
   5-Fluorocytosine [extracellular space] ⇌ 5-Fluorocytosine [periplasm]

492. 5-fluorocytosine transport via Faciliated Diffusion, periplasmatic
   5-Fluorocytosine [periplasm] ⇌ 5-Fluorocytosine [cytosol]

493. Fe2+ diffusion extracellular to periplasm
   Fe2+ [extracellular space] ⇌ Fe2+ [periplasm]

494. iron (II) transport via ABC system, periplasmatic
   ATP [cytosol] + Fe2+ [periplasm] + H2O [cytosol] → ADP [cytosol] + Fe2+ [cytosol] + H+ [cytosol] + phosphate [cytosol]

495. Fe3+ diffusion extracellular to periplasm
   Fe3+ [extracellular space] ⇌ Fe3+ [periplasm]

496. iron (III) transport via ABC system, periplasmatic, EC 3.6.3.30
   ATP [cytosol] + Fe3+ [periplasm] + H2O [cytosol] → ADP [cytosol] + Fe3+ [cytosol] + H+ [cytosol] + phosphate [cytosol]

497. iron III transport, periplasmatic
   Fe3+ [periplasm] → Fe3+ [cytosol]

498. Ferrichrome diffusion extracellular to periplasm
   Ferrichrome [extracellular space] ⇌ Ferrichrome [periplasm]

499. Ferrichrome transport via ABC module, periplasmatic, EC 3.6.3.34
   ATP [cytosol] + Ferrichrome [periplasm] + H2O [cytosol] → ADP [cytosol] + Ferrichrome [cytosol] + H+ [cytosol] + phosphate [cytosol]

500. Folate secretion, periplasmatic
   Folate [cytosol] → Folate [periplasm]

501. Folate diffusion extracellular to periplasm
   Folate [extracellular space] ⇌ Folate [periplasm]

502. Formate diffusion extracellular to periplasm
   Formate [extracellular space] ⇌ Formate [periplasm]

503. formate transport in via proton symport, periplasmatic
   Formate [periplasm] + H+ [periplasm] ⇌ Formate [cytosol] + H+ [cytosol]

504. D-Fructuronate diffusion extracellular to periplasm
   D-Fructuronate [extracellular space] ⇌ D-Fructuronate [periplasm]

505. D-fructuronate transport via proton symport, reversible, periplasmatic
   D-Fructuronate [periplasm] + H+ [periplasm] ⇌ D-Fructuronate [cytosol] + H+ [cytosol]

506. D-Fructose diffusion extracellular to periplasm
   D-Fructose [extracellular space] ⇌ D-Fructose [periplasm]

507. D-fructose transport via PEP:Pyr PTS, periplasmatic
   D-Fructose [periplasm] + Phosphoenolpyruvate [cytosol] → D-Fructose 1-phosphate [cytosol] + Pyruvate [cytosol]

508. L-Fucose 1-phosphate diffusion extracellular to periplasm
   L-Fucose 1-phosphate [extracellular space] ⇌ L-Fucose 1-phosphate [periplasm]

509. Fucose 1-phosphate transport via phosphate antiport, periplasmatic
   L-Fucose 1-phosphate [periplasm] + 2 phosphate [cytosol] ⇌ L-Fucose 1-phosphate [cytosol] + 2 phosphate [periplasm]

510. Fumarate diffusion extracellular to periplasm
   Fumarate [extracellular space] ⇌ Fumarate [periplasm]

511. Fumarate transport via proton symport (2 H), periplasmatic
   Fumarate [periplasm] + 2 H+ [periplasm] → Fumarate [cytosol] + 2 H+ [cytosol]

512. Fumarate transport via diffusion, periplasmatic
   Fumarate [cytosol] ⇌ Fumarate [periplasm]

513. fumarate irreversible transport via symport, periplasmatic
   Fumarate [periplasm] + H+ [periplasm] → Fumarate [cytosol] + H+ [cytosol]

514. fluvstatin-glucuronide diffusion extracellular to periplasm
   fluvstatin-glucuronide [extracellular space] ⇌ fluvstatin-glucuronide [periplasm]

515. Glucuronate transport in via proton symport fluvstatin-glucuronide, periplasmatic
   fluvstatin-glucuronide [periplasm] + H+ [periplasm] → fluvstatin-glucuronide [cytosol] + H+ [cytosol]

516. des-isopropyl-dihydro-fluvastatin-tetranor-glucuronide diffusion extracellular to periplasm
   des-isopropyl-dihydro-fluvastatin-tetranor-glucuronide [extracellular space] ⇌ des-isopropyl-dihydro-fluvastatin-tetranor-glucuronide [periplasm]

517. Glucuronate transport in via proton symport des-isopropyl-dihydro-fluvastatin-tetranor-glucuronide, periplasmatic
   des-isopropyl-dihydro-fluvastatin-tetranor-glucuronide [periplasm] + H+ [periplasm] → des-isopropyl-dihydro-fluvastatin-tetranor-glucuronide [cytosol] + H+ [cytosol]

518. beta-glucuronidase reaction product export des-isopropyl-dihydro-fluvastatin-tetranor, periplasmatic
   des-isopropyl-dihydro-fluvastatin-tetranor [cytosol] → des-isopropyl-dihydro-fluvastatin-tetranor [periplasm]

519. des-isopropyl-dihydro-fluvastatin-tetranor diffusion extracellular to periplasm
   des-isopropyl-dihydro-fluvastatin-tetranor [extracellular space] ⇌ des-isopropyl-dihydro-fluvastatin-tetranor [periplasm]

520. beta-glucuronidase reaction product export fluvastatin, periplasmatic
   fluvastatin [cytosol] → fluvastatin [periplasm]

521. fluvastatin diffusion extracellular to periplasm
   fluvastatin [extracellular space] ⇌ fluvastatin [periplasm]

522. D-Glucose 6-phosphate diffusion extracellular to periplasm
   D-Glucose 6-phosphate [extracellular space] ⇌ D-Glucose 6-phosphate [periplasm]

523. Glucose-6-phosphate transport via phosphate antiport, periplasmatic
   D-Glucose 6-phosphate [periplasm] + 2 phosphate [cytosol] → D-Glucose 6-phosphate [cytosol] + 2 phosphate [periplasm]

524. D-Galactonate diffusion extracellular to periplasm
   D-Galactonate [extracellular space] ⇌ D-Galactonate [periplasm]

525. D-galactonate transport via proton symport, reversible, periplasmatic
   D-Galactonate [periplasm] + H+ [periplasm] ⇌ D-Galactonate [cytosol] + H+ [cytosol]

526. D-Galactarate diffusion extracellular to periplasm
   D-Galactarate [extracellular space] ⇌ D-Galactarate [periplasm]

527. galactarate transport in via proton symport, periplasmatic
   D-Galactarate [periplasm] + H+ [periplasm] ⇌ D-Galactarate [cytosol] + H+ [cytosol]

528. galactitol diffusion extracellular to periplasm
   galactitol [extracellular space] ⇌ galactitol [periplasm]

529. Galactitol transport via PEP:Pyr PTS, periplasmatic
   galactitol [periplasm] + Phosphoenolpyruvate [cytosol] → Galactitol 1-phosphate [cytosol] + Pyruvate [cytosol]

530. galacturonate transport in via proton symport, periplasmatic
   D-Galacturonate [cytosol] + H+ [cytosol] ⇌ D-Galacturonate [periplasm] + H+ [periplasm]

531. D-Galacturonate diffusion extracellular to periplasm
   D-Galacturonate [extracellular space] ⇌ D-Galacturonate [periplasm]

532. D-Galactose diffusion extracellular to periplasm
   D-Galactose [extracellular space] ⇌ D-Galactose [periplasm]

533. D-galactose transport via ABC system, periplasmatic, EC 3.6.3.17
   ATP [cytosol] + D-Galactose [periplasm] + H2O [cytosol] → ADP [cytosol] + D-Galactose [cytosol] + H+ [cytosol] + phosphate [cytosol]

534. Galactose Transport (Uniport), periplasmatic
   D-Galactose [periplasm] ⇌ D-Galactose [cytosol]

535. D-Galactose Transport via Proton Symport, periplasmatic
   D-Galactose [periplasm] + 2 H+ [periplasm] → D-Galactose [cytosol] + 2 H+ [cytosol]

536. D-Glucosamine diffusion extracellular to periplasm
   D-Glucosamine [extracellular space] ⇌ D-Glucosamine [periplasm]

537. D-glucosamine transport via PEP:Pyr PTS, periplasmatic
   D-Glucosamine [periplasm] + Phosphoenolpyruvate [cytosol] → D-Glucosamine 6-phosphate [cytosol] + Pyruvate [cytosol]

538. gamma-butyrobetaine transport, periplasmatic
   gamma-butyrobetaine [cytosol] → gamma-butyrobetaine [periplasm]

539. glucuronide-conjugate of 3-methoxy-acetaminophen diffusion extracellular to periplasm
   glucuronide-conjugate of 3-methoxy-acetaminophen [extracellular space] ⇌ glucuronide-conjugate of 3-methoxy-acetaminophen [periplasm]

540. Glucuronate transport in via proton symport glucuronide-conjugate of 3-methoxy-acetaminophen, periplasmatic
   glucuronide-conjugate of 3-methoxy-acetaminophen [periplasm] + H+ [periplasm] → glucuronide-conjugate of 3-methoxy-acetaminophen [cytosol] + H+ [cytosol]

541. D-gluconate diffusion extracellular to periplasm
   D-gluconate [extracellular space] ⇌ D-gluconate [periplasm]

542. D-gluconate transport via proton symport, reversible, periplasmatic
   D-gluconate [periplasm] + H+ [periplasm] ⇌ D-gluconate [cytosol] + H+ [cytosol]

543. D-glucarate(2-) diffusion extracellular to periplasm
   D-glucarate(2-) [extracellular space] ⇌ D-glucarate(2-) [periplasm]

544. glucarate transport in via proton symport, periplasmatic
   D-glucarate(2-) [periplasm] + H+ [periplasm] ⇌ D-glucarate(2-) [cytosol] + H+ [cytosol]

545. D-glucuronate diffusion extracellular to periplasm
   D-glucuronate [extracellular space] ⇌ D-glucuronate [periplasm]

546. glucuronate transport in via proton symport, periplasmatic
   D-glucuronate [periplasm] + H+ [periplasm] ⇌ D-glucuronate [cytosol] + H+ [cytosol]

547. D-glucose diffusion extracellular to periplasm
   D-glucose [extracellular space] ⇌ D-glucose [periplasm]

548. D-glucose transport via ABC system, periplasmatic, EC 3.6.3.17
   ATP [cytosol] + D-glucose [periplasm] + H2O [cytosol] → ADP [cytosol] + D-glucose [cytosol] + H+ [cytosol] + phosphate [cytosol]

549. D-glucose transport via PEP:Pyr PTS, periplasmatic
   D-glucose [periplasm] + Phosphoenolpyruvate [cytosol] → D-Glucose 6-phosphate [cytosol] + Pyruvate [cytosol]

550. L-glutamine diffusion extracellular to periplasm
   L-glutamine [extracellular space] ⇌ L-glutamine [periplasm]

551. L-glutamine transport via ABC system, periplasmatic, EC 3.6.3.21
   ATP [cytosol] + L-glutamine [periplasm] + H2O [cytosol] → ADP [cytosol] + L-glutamine [cytosol] + H+ [cytosol] + phosphate [cytosol]

552. L-glutamine reversible transport via proton symport, periplasmatic
   L-glutamine [periplasm] + H+ [periplasm] ⇌ L-glutamine [cytosol] + H+ [cytosol]

553. Galantamine Glucuronide diffusion extracellular to periplasm
   Galantamine Glucuronide [extracellular space] ⇌ Galantamine Glucuronide [periplasm]

554. Glucuronate transport in via proton symport Galantamine Glucuronide, periplasmatic
   Galantamine Glucuronide [periplasm] + H+ [periplasm] → Galantamine Glucuronide [cytosol] + H+ [cytosol]

555. beta-glucuronidase reaction product export Galantamine, periplasmatic
   Galantamine [cytosol] → Galantamine [periplasm]

556. Galantamine diffusion extracellular to periplasm
   Galantamine [extracellular space] ⇌ Galantamine [periplasm]

557. L-glutamate diffusion extracellular to periplasm
   L-glutamate [extracellular space] ⇌ L-glutamate [periplasm]

558. L-glutamate transport via ABC system, periplasmatic, EC 3.6.3.21
   ATP [cytosol] + L-glutamate [periplasm] + H2O [cytosol] → ADP [cytosol] + L-glutamate [cytosol] + H+ [cytosol] + phosphate [cytosol]

559. L-glutamate transport in via proton symport, periplasmatic
   L-glutamate [periplasm] + H+ [periplasm] → L-glutamate [cytosol] + H+ [cytosol]

560. Major Facilitator (Mfs) Tcdb:2.A.18.6.3, periplasmatic
   L-glutamate [periplasm] + Sodium [periplasm] → L-glutamate [cytosol] + Sodium [cytosol]

561. Glycyl-L-asparagine diffusion extracellular to periplasm
   Glycyl-L-asparagine [extracellular space] ⇌ Glycyl-L-asparagine [periplasm]

562. Glycyl-L-asparagine transport via ABC system, periplasmatic
   ATP [cytosol] + Glycyl-L-asparagine [periplasm] + H2O [cytosol] → ADP [cytosol] + Glycyl-L-asparagine [cytosol] + H+ [cytosol] + phosphate [cytosol]

563. Glycyl-L-aspartate diffusion extracellular to periplasm
   Glycyl-L-aspartate [extracellular space] ⇌ Glycyl-L-aspartate [periplasm]

564. Glycyl-L-aspartate transport via ABC system, periplasmatic
   ATP [cytosol] + Glycyl-L-aspartate [periplasm] + H2O [cytosol] → ADP [cytosol] + Glycyl-L-aspartate [cytosol] + H+ [cytosol] + phosphate [cytosol]

565. glycine betaine diffusion extracellular to periplasm
   glycine betaine [extracellular space] ⇌ glycine betaine [periplasm]

566. Glycine betaine transport via ABC system, periplasmatic
   ATP [cytosol] + glycine betaine [periplasm] + H2O [cytosol] → ADP [cytosol] + glycine betaine [cytosol] + H+ [cytosol] + phosphate [cytosol]

567. Glycine betaine transport via proton symport, reversible, periplasmatic
   glycine betaine [periplasm] + H+ [periplasm] ⇌ glycine betaine [cytosol] + H+ [cytosol]

568. Glycerol 3-phosphate diffusion extracellular to periplasm
   Glycerol 3-phosphate [extracellular space] ⇌ Glycerol 3-phosphate [periplasm]

569. sn-Glycerol 3-phosphate transport via ABC system, periplasmatic, EC 3.6.3.20
   ATP [cytosol] + Glycerol 3-phosphate [periplasm] + H2O [cytosol] → ADP [cytosol] + Glycerol 3-phosphate [cytosol] + H+ [cytosol] + phosphate [cytosol]

570. glycerol-3-phosphate transport in via proton symport irreversible, periplasmatic
   Glycerol 3-phosphate [periplasm] + H+ [periplasm] → Glycerol 3-phosphate [cytosol] + H+ [cytosol]

571. Gly-Cys diffusion extracellular to periplasm
   Gly-Cys [extracellular space] ⇌ Gly-Cys [periplasm]

572. Gly-Cys ABC transporter, periplasmatic
   ATP [cytosol] + Gly-Cys [periplasm] + H2O [cytosol] → ADP [cytosol] + Gly-Cys [cytosol] + H+ [cytosol] + phosphate [cytosol]

573. Glycerol diffusion extracellular to periplasm
   Glycerol [extracellular space] ⇌ Glycerol [periplasm]

574. Glycerol Transport via Channel, periplasmatic
   Glycerol [cytosol] ⇌ Glycerol [periplasm]

575. Glycyl-L-glutamine diffusion extracellular to periplasm
   Glycyl-L-glutamine [extracellular space] ⇌ Glycyl-L-glutamine [periplasm]

576. Glycyl-L-glutamine transport via ABC system, periplasmatic
   ATP [cytosol] + Glycyl-L-glutamine [periplasm] + H2O [cytosol] → ADP [cytosol] + Glycyl-L-glutamine [cytosol] + H+ [cytosol] + phosphate [cytosol]

577. Glycyl-L-glutamate diffusion extracellular to periplasm
   Glycyl-L-glutamate [extracellular space] ⇌ Glycyl-L-glutamate [periplasm]

578. Glycyl-L-glutamate transport via ABC system, periplasmatic
   ATP [cytosol] + Glycyl-L-glutamate [periplasm] + H2O [cytosol] → ADP [cytosol] + Glycyl-L-glutamate [cytosol] + H+ [cytosol] + phosphate [cytosol]

579. Glycylleucine diffusion extracellular to periplasm
   Glycylleucine [extracellular space] ⇌ Glycylleucine [periplasm]

580. Transport of Glycylleucine by the Apical Pept1 Amino Acid Transporters, periplasmatic
   Glycylleucine [periplasm] + H+ [periplasm] → Glycylleucine [cytosol] + H+ [cytosol]

581. Glycyl-L-methionine diffusion extracellular to periplasm
   Glycyl-L-methionine [extracellular space] ⇌ Glycyl-L-methionine [periplasm]

582. Glycyl-L-methionine transport via ABC system, periplasmatic
   ATP [cytosol] + Glycyl-L-methionine [periplasm] + H2O [cytosol] → ADP [cytosol] + Glycyl-L-methionine [cytosol] + H+ [cytosol] + phosphate [cytosol]

583. Glycylphenylalanine diffusion extracellular to periplasm
   Glycylphenylalanine [extracellular space] ⇌ Glycylphenylalanine [periplasm]

584. Glycyl-L-phenylalanine transport via ABC system, periplasmatic
   ATP [cytosol] + Glycylphenylalanine [periplasm] + H2O [cytosol] → ADP [cytosol] + Glycylphenylalanine [cytosol] + H+ [cytosol] + phosphate [cytosol]

585. Glycylproline diffusion extracellular to periplasm
   Glycylproline [extracellular space] ⇌ Glycylproline [periplasm]

586. Glycyl-L-proline transport via ABC system, periplasmatic
   ATP [cytosol] + Glycylproline [periplasm] + H2O [cytosol] → ADP [cytosol] + Glycylproline [cytosol] + H+ [cytosol] + phosphate [cytosol]

587. Glycyl-L-tyrosine diffusion extracellular to periplasm
   Glycyl-L-tyrosine [extracellular space] ⇌ Glycyl-L-tyrosine [periplasm]

588. Glycyl-L-tyrosine transport via ABC system, periplasmatic
   ATP [cytosol] + Glycyl-L-tyrosine [periplasm] + H2O [cytosol] → ADP [cytosol] + Glycyl-L-tyrosine [cytosol] + H+ [cytosol] + phosphate [cytosol]

589. Glycine diffusion extracellular to periplasm
   Glycine [extracellular space] ⇌ Glycine [periplasm]

590. Glycine Reversible Transport via Proton Symport, periplasmatic
   Glycine [periplasm] + H+ [periplasm] ⇌ Glycine [cytosol] + H+ [cytosol]

591. Gemfibrozil 1-O-Beta-Glucuronide diffusion extracellular to periplasm
   Gemfibrozil 1-O-Beta-Glucuronide [extracellular space] ⇌ Gemfibrozil 1-O-Beta-Glucuronide [periplasm]

592. Glucuronate transport in via proton symport Gemfibrozil 1-O-Beta-Glucuronide, periplasmatic
   Gemfibrozil 1-O-Beta-Glucuronide [periplasm] + H+ [periplasm] → Gemfibrozil 1-O-Beta-Glucuronide [cytosol] + H+ [cytosol]

593. M3 Glucuronide diffusion extracellular to periplasm
   M3 Glucuronide [extracellular space] ⇌ M3 Glucuronide [periplasm]

594. Glucuronate transport in via proton symport M3 Glucuronide, periplasmatic
   M3 Glucuronide [periplasm] + H+ [periplasm] → M3 Glucuronide [cytosol] + H+ [cytosol]

595. beta-glucuronidase reaction product export Gemfibrozil M3 (Benzoic Acid Metabolite), periplasmatic
   Gemfibrozil M3 (Benzoic Acid Metabolite) [cytosol] → Gemfibrozil M3 (Benzoic Acid Metabolite) [periplasm]

596. Gemfibrozil M3 (Benzoic Acid Metabolite) diffusion extracellular to periplasm
   Gemfibrozil M3 (Benzoic Acid Metabolite) [extracellular space] ⇌ Gemfibrozil M3 (Benzoic Acid Metabolite) [periplasm]

597. M2 Glucuronide diffusion extracellular to periplasm
   M2 Glucuronide [extracellular space] ⇌ M2 Glucuronide [periplasm]

598. Glucuronate transport in via proton symport M2 Glucuronide, periplasmatic
   M2 Glucuronide [periplasm] + H+ [periplasm] → M2 Glucuronide [cytosol] + H+ [cytosol]

599. beta-glucuronidase reaction product export Gemfibrozil M2 (Benzyl Alcohol Metabolite), periplasmatic
   Gemfibrozil M2 (Benzyl Alcohol Metabolite) [cytosol] → Gemfibrozil M2 (Benzyl Alcohol Metabolite) [periplasm]

600. Gemfibrozil M2 (Benzyl Alcohol Metabolite) diffusion extracellular to periplasm
   Gemfibrozil M2 (Benzyl Alcohol Metabolite) [extracellular space] ⇌ Gemfibrozil M2 (Benzyl Alcohol Metabolite) [periplasm]

601. M1 Glucuronide diffusion extracellular to periplasm
   M1 Glucuronide [extracellular space] ⇌ M1 Glucuronide [periplasm]

602. Glucuronate transport in via proton symport M1 Glucuronide, periplasmatic
   M1 Glucuronide [periplasm] + H+ [periplasm] → M1 Glucuronide [cytosol] + H+ [cytosol]

603. beta-glucuronidase reaction product export Gemfibrozil M1 (4-Ring Hydroxylated Metabolite), periplasmatic
   Gemfibrozil M1 (4-Ring Hydroxylated Metabolite) [cytosol] → Gemfibrozil M1 (4-Ring Hydroxylated Metabolite) [periplasm]

604. Gemfibrozil M1 (4-Ring Hydroxylated Metabolite) diffusion extracellular to periplasm
   Gemfibrozil M1 (4-Ring Hydroxylated Metabolite) [extracellular space] ⇌ Gemfibrozil M1 (4-Ring Hydroxylated Metabolite) [periplasm]

605. beta-glucuronidase reaction product export Gemfibrozil, periplasmatic
   Gemfibrozil [cytosol] → Gemfibrozil [periplasm]

606. Gemfibrozil diffusion extracellular to periplasm
   Gemfibrozil [extracellular space] ⇌ Gemfibrozil [periplasm]

607. Guanosine diffusion extracellular to periplasm
   Guanosine [extracellular space] ⇌ Guanosine [periplasm]

608. Guanosine Transport in via Proton Symport Reversible, periplasmatic
   Guanosine [periplasm] + H+ [periplasm] ⇌ Guanosine [cytosol] + H+ [cytosol]

609. glucuronide-thiomethyl-acetaminophen conjugate diffusion extracellular to periplasm
   glucuronide-thiomethyl-acetaminophen conjugate [extracellular space] ⇌ glucuronide-thiomethyl-acetaminophen conjugate [periplasm]

610. Glucuronate transport in via proton symport glucuronide-thiomethyl-acetaminophen conjugate, periplasmatic
   glucuronide-thiomethyl-acetaminophen conjugate [periplasm] + H+ [periplasm] → glucuronide-thiomethyl-acetaminophen conjugate [cytosol] + H+ [cytosol]

611. Water diffusion extracellular to periplasm
   H2O [extracellular space] ⇌ H2O [periplasm]

612. H2O Transport via Diffusion, periplasmatic
   H2O [periplasm] ⇌ H2O [cytosol]

613. hydrogen transport, periplasmatic
   Hydrogen [cytosol] ⇌ Hydrogen [periplasm]

614. Hydrogen diffusion extracellular to periplasm
   Hydrogen [extracellular space] ⇌ Hydrogen [periplasm]

615. Hexadecanoate (n-C16:0) diffusion extracellular to periplasm
   Hexadecanoate (n-C16:0) [extracellular space] ⇌ Hexadecanoate (n-C16:0) [periplasm]

616. Hexadecanoate transport via proton symport, periplasmatic
   H+ [periplasm] + Hexadecanoate (n-C16:0) [periplasm] → H+ [cytosol] + Hexadecanoate (n-C16:0) [cytosol]

617. hexanesulfonate diffusion extracellular to periplasm
   hexanesulfonate [extracellular space] ⇌ hexanesulfonate [periplasm]

618. hexanesulfonate transport via ABC system, periplasmatic
   ATP [cytosol] + H2O [cytosol] + hexanesulfonate [periplasm] → ADP [cytosol] + H+ [cytosol] + hexanesulfonate [cytosol] + phosphate [cytosol]

619. Mercury (Hg+2) ABC transporter, periplasmatic
   ATP [cytosol] + H2O [cytosol] + Hg2+ [cytosol] → ADP [cytosol] + H+ [cytosol] + Hg2+ [periplasm] + phosphate [cytosol]

620. Hg2+ diffusion extracellular to periplasm
   Hg2+ [extracellular space] ⇌ Hg2+ [periplasm]

621. L-histidine diffusion extracellular to periplasm
   L-histidine [extracellular space] ⇌ L-histidine [periplasm]

622. Transport of L-Histidine by Y+ Transporter, periplasmatic
   L-histidine [cytosol] ⇌ L-histidine [periplasm]

623. L-histidine transport via ABC system, periplasmatic, EC 3.6.3.21
   ATP [cytosol] + H2O [cytosol] + L-histidine [periplasm] → ADP [cytosol] + H+ [cytosol] + L-histidine [cytosol] + phosphate [cytosol]

624. L histidine transport in via proton symport, periplasmatic
   H+ [periplasm] + L-histidine [periplasm] → H+ [cytosol] + L-histidine [cytosol]

625. Hesperetin 3,7-Diglucuronide diffusion extracellular to periplasm
   Hesperetin 3,7-Diglucuronide [extracellular space] ⇌ Hesperetin 3,7-Diglucuronide [periplasm]

626. Glucuronate transport in via proton symport Hesperetin 3 7-Diglucuronide, periplasmatic
   H+ [periplasm] + Hesperetin 3,7-Diglucuronide [periplasm] → H+ [cytosol] + Hesperetin 3,7-Diglucuronide [cytosol]

627. Hesperetin 3-O-Glucuronide 7-Sulfate diffusion extracellular to periplasm
   Hesperetin 3-O-Glucuronide 7-Sulfate [extracellular space] ⇌ Hesperetin 3-O-Glucuronide 7-Sulfate [periplasm]

628. Glucuronate transport in via proton symport Hesperetin 3-O-Glucuronide 7-Sulfate, periplasmatic
   H+ [periplasm] + Hesperetin 3-O-Glucuronide 7-Sulfate [periplasm] → H+ [cytosol] + Hesperetin 3-O-Glucuronide 7-Sulfate [cytosol]

629. Hesperetin 3-O-Glucuronide (Aglycone Of Hesperidin) diffusion extracellular to periplasm
   Hesperetin 3-O-Glucuronide (Aglycone Of Hesperidin) [extracellular space] ⇌ Hesperetin 3-O-Glucuronide (Aglycone Of Hesperidin) [periplasm]

630. Glucuronate transport in via proton symport Hesperetin 3-O-Glucuronide (Aglycone Of Hesperidin), periplasmatic
   H+ [periplasm] + Hesperetin 3-O-Glucuronide (Aglycone Of Hesperidin) [periplasm] → H+ [cytosol] + Hesperetin 3-O-Glucuronide (Aglycone Of Hesperidin) [cytosol]

631. beta-glucuronidase reaction product export Hesperetin 3-O-Glucuronide (Aglycone Of Hesperidin), periplasmatic
   Hesperetin 3-O-Glucuronide (Aglycone Of Hesperidin) [cytosol] → Hesperetin 3-O-Glucuronide (Aglycone Of Hesperidin) [periplasm]

632. beta-glucuronidase reaction product export Hesperetin 3-O-Sulfate, periplasmatic
   Hesperetin 3-O-Sulfate [cytosol] → Hesperetin 3-O-Sulfate [periplasm]

633. Hesperetin 3-O-Sulfate diffusion extracellular to periplasm
   Hesperetin 3-O-Sulfate [extracellular space] ⇌ Hesperetin 3-O-Sulfate [periplasm]

634. Hesperetin 7-O-Glucuronide 3-Sulfate diffusion extracellular to periplasm
   Hesperetin 7-O-Glucuronide 3-Sulfate [extracellular space] ⇌ Hesperetin 7-O-Glucuronide 3-Sulfate [periplasm]

635. Glucuronate transport in via proton symport Hesperetin 7-O-Glucuronide 3-Sulfate, periplasmatic
   H+ [periplasm] + Hesperetin 7-O-Glucuronide 3-Sulfate [periplasm] → H+ [cytosol] + Hesperetin 7-O-Glucuronide 3-Sulfate [cytosol]

636. Hesperetin 7-O-Glucuronide (Aglycone Of Hesperidin) diffusion extracellular to periplasm
   Hesperetin 7-O-Glucuronide (Aglycone Of Hesperidin) [extracellular space] ⇌ Hesperetin 7-O-Glucuronide (Aglycone Of Hesperidin) [periplasm]

637. Glucuronate transport in via proton symport Hesperetin 7-O-Glucuronide (Aglycone Of Hesperidin), periplasmatic
   H+ [periplasm] + Hesperetin 7-O-Glucuronide (Aglycone Of Hesperidin) [periplasm] → H+ [cytosol] + Hesperetin 7-O-Glucuronide (Aglycone Of Hesperidin) [cytosol]

638. beta-glucuronidase reaction product export Hesperetin 7-O-Glucuronide (Aglycone Of Hesperidin), periplasmatic
   Hesperetin 7-O-Glucuronide (Aglycone Of Hesperidin) [cytosol] → Hesperetin 7-O-Glucuronide (Aglycone Of Hesperidin) [periplasm]

639. beta-glucuronidase reaction product export Hesperetin 7-O-Sulfate, periplasmatic
   Hesperetin 7-O-Sulfate [cytosol] → Hesperetin 7-O-Sulfate [periplasm]

640. Hesperetin 7-O-Sulfate diffusion extracellular to periplasm
   Hesperetin 7-O-Sulfate [extracellular space] ⇌ Hesperetin 7-O-Sulfate [periplasm]

641. beta-glucuronidase reaction product export Hesperetin, periplasmatic
   Hesperetin [cytosol] → Hesperetin [periplasm]

642. Hesperetin diffusion extracellular to periplasm
   Hesperetin [extracellular space] ⇌ Hesperetin [periplasm]

643. Hypoxanthine diffusion extracellular to periplasm
   Hypoxanthine [extracellular space] ⇌ Hypoxanthine [periplasm]

644. Hypoxanthine transport irreversible, periplasmatic
   Hypoxanthine [periplasm] → Hypoxanthine [cytosol]

645. proton diffusion extracellular to periplasm
   H+ [extracellular space] ⇌ H+ [periplasm]

646. ibuprofen acyl glucuronide diffusion extracellular to periplasm
   ibuprofen acyl glucuronide [extracellular space] ⇌ ibuprofen acyl glucuronide [periplasm]

647. Glucuronate transport in via proton symport ibuprofen acyl glucuronide, periplasmatic
   H+ [periplasm] + ibuprofen acyl glucuronide [periplasm] → H+ [cytosol] + ibuprofen acyl glucuronide [cytosol]

648. beta-glucuronidase reaction product export ibuprofen-S, periplasmatic
   ibuprofen-S [cytosol] → ibuprofen-S [periplasm]

649. ibuprofen-S diffusion extracellular to periplasm
   ibuprofen-S [extracellular space] ⇌ ibuprofen-S [periplasm]

650. L-Idonate diffusion extracellular to periplasm
   L-Idonate [extracellular space] ⇌ L-Idonate [periplasm]

651. L-idonate transport via proton symport, reversible, periplasmatic, EC 3.6.3
   H+ [periplasm] + L-Idonate [periplasm] ⇌ H+ [cytosol] + L-Idonate [cytosol]

652. L-isoleucine diffusion extracellular to periplasm
   L-isoleucine [extracellular space] ⇌ L-isoleucine [periplasm]

653. L-isoleucine transport via ABC system, periplasmatic
   ATP [cytosol] + H2O [cytosol] + L-isoleucine [periplasm] → ADP [cytosol] + H+ [cytosol] + L-isoleucine [cytosol] + phosphate [cytosol]

654. L-isoleucine reversible transport via proton symport, periplasmatic
   H+ [periplasm] + L-isoleucine [periplasm] ⇌ H+ [cytosol] + L-isoleucine [cytosol]

655. Transport of L-Isoleucine  via Sodium Symport, periplasmatic
   L-isoleucine [periplasm] + Sodium [periplasm] → L-isoleucine [cytosol] + Sodium [cytosol]

656. Indomethacin Glucuronide diffusion extracellular to periplasm
   Indomethacin Glucuronide [extracellular space] ⇌ Indomethacin Glucuronide [periplasm]

657. Glucuronate transport in via proton symport Indomethacin Glucuronide, periplasmatic
   H+ [periplasm] + Indomethacin Glucuronide [periplasm] → H+ [cytosol] + Indomethacin Glucuronide [cytosol]

658. beta-glucuronidase reaction product export Indomethacin, periplasmatic
   Indomethacin [cytosol] → Indomethacin [periplasm]

659. Indomethacin diffusion extracellular to periplasm
   Indomethacin [extracellular space] ⇌ Indomethacin [periplasm]

660. indole-3-acetate diffusion extracellular to periplasm
   indole-3-acetate [extracellular space] ⇌ indole-3-acetate [periplasm]

661. Indole-3-acetate transport in via proton symport reversible, periplasmatic
   H+ [periplasm] + indole-3-acetate [periplasm] ⇌ H+ [cytosol] + indole-3-acetate [cytosol]

662. Indole diffusion extracellular to periplasm
   Indole [extracellular space] ⇌ Indole [periplasm]

663. Indole transport via proton symport, reversible, periplasmatic
   H+ [periplasm] + Indole [periplasm] ⇌ H+ [cytosol] + Indole [cytosol]

664. Inosine diffusion extracellular to periplasm
   Inosine [extracellular space] ⇌ Inosine [periplasm]

665. Inosine Transport in via Proton Symport, Reversible, periplasmatic
   H+ [periplasm] + Inosine [periplasm] ⇌ H+ [cytosol] + Inosine [cytosol]

666. Indanyl Glucuronide M1 diffusion extracellular to periplasm
   Indanyl Glucuronide M1 [extracellular space] ⇌ Indanyl Glucuronide M1 [periplasm]

667. Glucuronate transport in via proton symport Indanyl Glucuronide M1, periplasmatic
   H+ [periplasm] + Indanyl Glucuronide M1 [periplasm] → H+ [cytosol] + Indanyl Glucuronide M1 [cytosol]

668. beta-glucuronidase reaction product export Indinavir, periplasmatic
   Indinavir [cytosol] → Indinavir [periplasm]

669. Indinavir diffusion extracellular to periplasm
   Indinavir [extracellular space] ⇌ Indinavir [periplasm]

670. Isethionic acid diffusion extracellular to periplasm
   Isethionic acid [extracellular space] ⇌ Isethionic acid [periplasm]

671. isethionate transport via ABC system, periplasmatic
   ATP [cytosol] + H2O [cytosol] + Isethionic acid [periplasm] → ADP [cytosol] + H+ [cytosol] + Isethionic acid [cytosol] + phosphate [cytosol]

672. Isoniazid diffusion extracellular to periplasm
   Isoniazid [extracellular space] ⇌ Isoniazid [periplasm]

673. Isoniazid permease, periplasmatic
   Isoniazid [periplasm] ⇌ Isoniazid [cytosol]

674. Isosorbide 5-Mononitrate 2-Beta-D-Glucuronide diffusion extracellular to periplasm
   Isosorbide 5-Mononitrate 2-Beta-D-Glucuronide [extracellular space] ⇌ Isosorbide 5-Mononitrate 2-Beta-D-Glucuronide [periplasm]

675. Glucuronate transport in via proton symport Isosorbide 5-Mononitrate 2-Beta-D-Glucuronide, periplasmatic
   H+ [periplasm] + Isosorbide 5-Mononitrate 2-Beta-D-Glucuronide [periplasm] → H+ [cytosol] + Isosorbide 5-Mononitrate 2-Beta-D-Glucuronide [cytosol]

676. beta-glucuronidase reaction product export Isosorbide 5-Mononitrate, periplasmatic
   Isosorbide 5-Mononitrate [cytosol] → Isosorbide 5-Mononitrate [periplasm]

677. Isosorbide 5-Mononitrate  diffusion extracellular to periplasm
   Isosorbide 5-Mononitrate [extracellular space] ⇌ Isosorbide 5-Mononitrate [periplasm]